A KEGG organism pathway
Organism: Lacticaseibacillus chiayiensis (Prokaryotes > Bacteria > Bacilli > Lacticaseibacillus) (part 4 of 4)
Projected from a reference pathway through KEGG orthologs, so not all of it need apply to this organism.

[Further reactions]
  Naringenin <=> Naringenin 7-O-beta-D-glucoside. Naringenin 7-O-beta-D-glucoside + H2O <=> Naringenin + beta-D-Glucose (R13081, EC 3.2.1.21). Catalysed by beta-glucosidase: KG086_02790.
  (S)-4-Hydroxymandelonitrile <=> Dhurrin. Dhurrin + H2O <=> (S)-4-Hydroxymandelonitrile + beta-D-Glucose (R10035, EC 3.2.1.21). Catalysed by beta-glucosidase: KG086_02790.
  N-Acylsphingosine <=> Glucosylceramide. Glucosylceramide + H2O <=> D-Glucose + N-Acylsphingosine (R01498, EC 3.2.1.45). Catalysed by glucosylceramidase: KG086_00220.
  Reduced FMN <=> FMN. Reduced FMN + NADP+ <=> FMN + NADPH + H+ (R05706, EC 1.5.1.38). Catalysed by FMN reductase (NADPH): KG086_08305.
  Propanoate <=> Propanoyl phosphate. ATP + Propanoate <=> ADP + Propanoyl phosphate (R01353, EC 2.7.2.1). Catalysed by acetate kinase: KG086_00725, KG086_09580.
  D-Galactosamine 6-phosphate <=> D-Tagatose 6-phosphate. D-Galactosamine 6-phosphate + H2O <=> D-Tagatose 6-phosphate + Ammonia (R08365, EC 3.5.99.-). Catalysed by D-galactosamine 6-phosphate deaminase/isomerase: KG086_01245.
  D-Tagatose 6-phosphate <=> D-Tagatose 1,6-bisphosphate. D-Tagatose 6-phosphate + ATP <=> D-Tagatose 1,6-bisphosphate + ADP (R03236, EC 2.7.1.11, 2.7.1.144). Catalysed by 6-phosphofructokinase 1: pfkA; tagatose 6-phosphate kinase: lacC (KG086_02680).
  D-Tagatose 1,6-bisphosphate <=> D-Glyceraldehyde 3-phosphate. D-Tagatose 1,6-bisphosphate <=> Glycerone phosphate + D-Glyceraldehyde 3-phosphate (R01069, EC 4.1.2.40). Catalysed by tagatose 1,6-diphosphate aldolase: KG086_02685, KG086_11710.
  D-Tagatose 6-phosphate <=> D-Tagatose 1,6-bisphosphate. CTP + D-Tagatose 6-phosphate <=> CDP + D-Tagatose 1,6-bisphosphate (R03237, EC 2.7.1.11). Catalysed by 6-phosphofructokinase 1: pfkA.
  D-Tagatose 6-phosphate <=> D-Tagatose 1,6-bisphosphate. UTP + D-Tagatose 6-phosphate <=> UDP + D-Tagatose 1,6-bisphosphate (R03238, EC 2.7.1.11). Catalysed by 6-phosphofructokinase 1: pfkA.
  D-Tagatose 6-phosphate <=> D-Tagatose 1,6-bisphosphate. ITP + D-Tagatose 6-phosphate <=> IDP + D-Tagatose 1,6-bisphosphate (R03239, EC 2.7.1.11). Catalysed by 6-phosphofructokinase 1: pfkA.
  myo-Inositol 4-phosphate <=> myo-Inositol. myo-Inositol 4-phosphate + H2O <=> myo-Inositol + Orthophosphate (R01186, EC 3.1.3.25). Catalysed by myo-inositol-1(or 4)-monophosphatase: KG086_05705.
  Glycerone <=> Glycerone phosphate. Phosphoenolpyruvate + Glycerone <=> Pyruvate + Glycerone phosphate (R01012, EC 2.7.1.121). Catalysed by phosphoenolpyruvate---glycerone phosphotransferase subunit DhaK: dhaK (KG086_01825); phosphoenolpyruvate---glycerone phosphotransferase subunit DhaL: dhaL (KG086_01820); phosphoenolpyruvate---glycerone phosphotransferase subunit DhaM: dhaM (KG086_01815).
  Glycerone <=> Glycerol. Glycerol + NAD+ <=> Glycerone + NADH + H+ (R01034, EC 1.1.1.6). Catalysed by glycerol dehydrogenase: KG086_12255.
  3,4-Dihydroxymandelaldehyde <=> 3,4-Dihydroxyphenylethyleneglycol. 3,4-Dihydroxyphenylethyleneglycol + NAD+ <=> 3,4-Dihydroxymandelaldehyde + NADH + H+ (R04880, EC 1.1.1.1). Catalysed by acetaldehyde dehydrogenase / alcohol dehydrogenase: adhE.
  3'-Phosphoadenylyl sulfate <=> Adenylyl sulfate. 3'-Phosphoadenylyl sulfate + H2O <=> Adenylyl sulfate + Orthophosphate (R00508, EC 3.1.3.7). Catalysed by bifunctional oligoribonuclease and PAP phosphatase NrnA: KG086_03130, KG086_12950.
  Galactitol <=> Galactitol 1-phosphate. Galactitol + Protein N(pi)-phospho-L-histidine <=> Galactitol 1-phosphate + Protein histidine (R05570, EC 2.7.1.200). Catalysed by galactitol PTS system EIIA component: KG086_01290, KG086_11705, KG086_12110, KG086_12190, KG086_12590, KG086_12720; galactitol PTS system EIIB component: KG086_01295, KG086_12105, KG086_12580, KG086_12715; galactitol PTS system EIIC component: KG086_01285, KG086_12100, KG086_12180, KG086_12585, KG086_12710.
  UDP-L-arabinose <=> UDP-L-arabinofuranose (R09009, EC 5.4.99.9). Catalysed by UDP-galactopyranose mutase: glf.
  Lactose <=> alpha-D-Glucose + D-Galactose. Lactose + H2O <=> alpha-D-Glucose + D-Galactose (R01678, EC 3.2.1.23). Catalysed by evolved beta-galactosidase subunit alpha: ebgA (KG086_01690).
  Lactose <=> Lactose 6'-phosphate. Protein N(pi)-phospho-L-histidine + Lactose <=> Protein histidine + Lactose 6'-phosphate (R04393, EC 2.7.1.207). Catalysed by lactose PTS system EIIA component: KG086_02605; lactose PTS system EIICB component: KG086_02595.
  Lactose 6'-phosphate <=> D-Galactose 6-phosphate. Lactose 6'-phosphate + H2O <=> beta-D-Glucose + D-Galactose 6-phosphate (R03256, EC 3.2.1.85). Catalysed by 6-phospho-beta-galactosidase: lacG (KG086_02600).
  D-Galactose 6-phosphate <=> D-Tagatose 6-phosphate (R03240, EC 5.3.1.26). Catalysed by galactose-6-phosphate isomerase: lacB (KG086_02690), lacA (KG086_02695).
  Raffinose <=> Sucrose. Raffinose + H2O <=> D-Galactose + Sucrose (R01103, EC 3.2.1.22). Catalysed by alpha-galactosidase: KG086_04335, KG086_09110, KG086_12410.
  Raffinose <=> Melibiose. Raffinose + H2O <=> Melibiose + D-Fructose (R02410, EC 3.2.1.26). Catalysed by beta-fructofuranosidase: KG086_09270.
  Melibiose <=> D-Glucose. Melibiose + H2O <=> D-Galactose + D-Glucose (R01101, EC 3.2.1.22). Catalysed by alpha-galactosidase: KG086_04335, KG086_09110, KG086_12410.
  Stachyose <=> D-Gal alpha 1->6D-Gal alpha 1->6D-Glucose. Stachyose + H2O <=> D-Gal alpha 1->6D-Gal alpha 1->6D-Glucose + D-Fructose (R03635, EC 3.2.1.26). Catalysed by beta-fructofuranosidase: KG086_09270.
  D-Gal alpha 1->6D-Gal alpha 1->6D-Glucose <=> D-Galactose. D-Gal alpha 1->6D-Gal alpha 1->6D-Glucose + H2O <=> D-Galactose + Melibiose (R05549, EC 3.2.1.22). Catalysed by alpha-galactosidase: KG086_04335, KG086_09110, KG086_12410.
  Raffinose <=> Stachyose. Stachyose + H2O <=> Raffinose + D-Galactose (R03634, EC 3.2.1.22). Catalysed by alpha-galactosidase: KG086_04335, KG086_09110, KG086_12410.
  sn-Glycerol 3-phosphate <=> Glycerone phosphate. sn-Glycerol 3-phosphate + NAD+ <=> Glycerone phosphate + NADH + H+ (R00842, EC 1.1.1.94). Catalysed by glycerol-3-phosphate dehydrogenase (NAD(P)+): KG086_03955.
  sn-Glycerol 3-phosphate <=> Glycerone phosphate. sn-Glycerol 3-phosphate + NADP+ <=> Glycerone phosphate + NADPH + H+ (R00844, EC 1.1.1.94). Catalysed by glycerol-3-phosphate dehydrogenase (NAD(P)+): KG086_03955.
  sn-Glycerol 3-phosphate <=> Glycerone phosphate. sn-Glycerol 3-phosphate + Oxygen <=> Glycerone phosphate + Hydrogen peroxide (R00846, EC 1.1.3.21). Catalysed by alpha-glycerophosphate oxidase: glpO (KG086_02575).
  sn-Glycerol 3-phosphate <=> Glycerol. ATP + Glycerol <=> ADP + sn-Glycerol 3-phosphate (R00847, EC 2.7.1.30). Catalysed by glycerol kinase: glpK (KG086_02580).
  sn-Glycerol 3-phosphate <=> 1-Acyl-sn-glycerol 3-phosphate. Acyl phosphate + sn-Glycerol 3-phosphate <=> 1-Acyl-sn-glycerol 3-phosphate + Orthophosphate (R12241, EC 2.3.1.275). Catalysed by acyl phosphate:glycerol-3-phosphate acyltransferase: KG086_06150.
  1,2-Diacyl-sn-glycerol <=> Phosphatidate. ATP + 1,2-Diacyl-sn-glycerol <=> ADP + Phosphatidate (R02240, EC 2.7.1.107). Catalysed by diacylglycerol kinase (ATP): KG086_04435.
  Diglucosyldiacylglycerol <=> Glycerophosphoglycoglycerolipid. Phosphatidylglycerol + Diglucosyldiacylglycerol <=> 1,2-Diacyl-sn-glycerol + Glycerophosphoglycoglycerolipid (R05081, EC 2.7.8.20). Catalysed by lipoteichoic acid synthase: KG086_03560, KG086_04780.
  1,2-Diacyl-sn-glycerol <=> 1,2-Diacyl-3-alpha-D-glucosyl-sn-glycerol. UDP-glucose + 1,2-Diacyl-sn-glycerol <=> UDP + 1,2-Diacyl-3-alpha-D-glucosyl-sn-glycerol (R10850, EC 2.4.1.337). Catalysed by 1,2-diacylglycerol 3-alpha-glucosyltransferase: KG086_03530.
  alpha-Kojibiosyldiacylglycerol <=> Glycerophosphoglycoglycerolipid. Phosphatidylglycerol + alpha-Kojibiosyldiacylglycerol <=> 1,2-Diacyl-sn-glycerol + Glycerophosphoglycoglycerolipid (R10849, EC 2.7.8.20). Catalysed by lipoteichoic acid synthase: KG086_03560, KG086_04780.
  N-Acetyl-D-glucosamine 6-phosphate <=> D-Glucosamine 6-phosphate. N-Acetyl-D-glucosamine 6-phosphate + H2O <=> D-Glucosamine 6-phosphate + Acetate (R02059, EC 3.5.1.25). Catalysed by N-acetylglucosamine-6-phosphate deacetylase: nagA (KG086_01250), nagA (KG086_07990).
  N-Acetyl-D-glucosamine 6-phosphate <=> N-Acetyl-D-mannosamine 6-phosphate (R02087, EC 5.1.3.9). Catalysed by N-acylglucosamine-6-phosphate 2-epimerase: KG086_09175.
  N-Acetyl-D-glucosamine 6-phosphate <=> N-Acetylmuramic acid 6-phosphate. (R)-Lactate + N-Acetyl-D-glucosamine 6-phosphate <=> N-Acetylmuramic acid 6-phosphate + H2O (R08555, EC 4.2.1.126). Catalysed by N-acetylmuramic acid 6-phosphate etherase: murQ (KG086_00510), murQ (KG086_12920).
  Lactosylceramide <=> Globotriaosylceramide. H2O + Globotriaosylceramide <=> D-Galactose + Lactosylceramide (R05961, EC 3.2.1.22). Catalysed by alpha-galactosidase: KG086_04335, KG086_09110, KG086_12410.
  Globotriaosylceramide <=> Globoside. H2O + Globoside <=> N-Acetyl-D-galactosamine + Globotriaosylceramide (R05963, EC 3.2.1.52). Catalysed by hexosaminidase: KG086_01225.
  GM3 <=> GM2. GM2 + H2O <=> GM3 + N-Acetyl-D-galactosamine (R06004, EC 3.2.1.52). Catalysed by hexosaminidase: KG086_01225.
  5-Dehydro-4-deoxy-D-glucuronate <=> (4S)-4,6-Dihydroxy-2,5-dioxohexanoate (R04383, EC 5.3.1.17). Catalysed by 4-deoxy-L-threo-5-hexosulose-uronate ketol-isomerase: kduI (KG086_12440).
  CDP-diacylglycerol <=> Phosphatidylglycerophosphate. CDP-diacylglycerol + sn-Glycerol 3-phosphate <=> CMP + Phosphatidylglycerophosphate (R01801, EC 2.7.8.5). Catalysed by CDP-diacylglycerol---glycerol-3-phosphate 3-phosphatidyltransferase: pgsA (KG086_03825).
  Phosphatidylglycerophosphate <=> Phosphatidylglycerol. Phosphatidylglycerophosphate + H2O <=> Phosphatidylglycerol + Orthophosphate (R02029, EC 3.1.3.27). Catalysed by phosphatidylglycerophosphatase: KG086_07440.
  Cardiolipin <=> Phosphatidylglycerol. 2 Phosphatidylglycerol <=> Cardiolipin + Glycerol (R07390, EC 2.7.8.-). Catalysed by cardiolipin synthase A/B: cls (KG086_05430), cls (KG086_06390).
  D-Glucose 6-phosphate <=> D-Glucose. ATP + D-Glucose <=> ADP + D-Glucose 6-phosphate (R00299, EC 2.7.1.2). Catalysed by glucokinase: KG086_07290.
  D-Glucose 6-phosphate <=> D-Fructose 6-phosphate (R00771, EC 5.3.1.9). Catalysed by glucose-6-phosphate isomerase: KG086_04795.
  Lactosylceramide sulfate <=> Gangliotriaosylceramide-II3 sulfate. Gangliotriaosylceramide-II3 sulfate + H2O <=> Lactosylceramide sulfate + N-Acetyl-D-galactosamine (R12963, EC 3.2.1.52). Catalysed by hexosaminidase: KG086_01225.
  Cys-Gly <=> Glycine + L-Cysteine. Cys-Gly + H2O <=> L-Cysteine + Glycine (R00899, EC 3.4.11.2). Catalysed by aminopeptidase N: KG086_01940.
  Glutathione <=> R-S-Glutathione. RX + Glutathione <=> Halide + R-S-Glutathione (R03522, EC 2.5.1.18). Catalysed by glutathione S-transferase: KG086_05200.
  R-S-Cysteinylglycine <=> S-Substituted L-cysteine. R-S-Cysteinylglycine + H2O <=> S-Substituted L-cysteine + Glycine (R04951, EC 3.4.11.2). Catalysed by aminopeptidase N: KG086_01940.
  Glutathione disulfide <=> Glutathione. 2 Glutathione + NADP+ <=> Glutathione disulfide + NADPH + H+ (R00115, EC 1.8.1.7). Catalysed by glutathione reductase (NADPH): KG086_09585, KG086_11850.
  Glutathione disulfide <=> Glutathione. Hydrogen peroxide + 2 Glutathione <=> Glutathione disulfide + 2 H2O (R00274, EC 1.11.1.9). Catalysed by glutathione peroxidase: KG086_03690.
  L-Fucose <=> L-Fuculose (R03163, EC 5.3.1.25, 5.3.1.3). Catalysed by L-fucose/D-arabinose isomerase: KG086_12065.
  L-Fuculose 1-phosphate <=> Glycerone phosphate. L-Fuculose 1-phosphate <=> Glycerone phosphate + (S)-Lactaldehyde (R02262, EC 4.1.2.17). Catalysed by L-fuculose-phosphate aldolase: KG086_12045, KG086_12170.
  Peptide <=> L-Proline. Peptide + H2O <=> L-Proline + Peptide (R00135, EC 3.4.11.5). Catalysed by proline iminopeptidase: KG086_08580, KG086_11745.
  4-Hydroxy-2-oxoglutarate <=> Glyoxylate. 4-Hydroxy-2-oxoglutarate <=> Pyruvate + Glyoxylate (R00470, EC 4.1.3.42). Catalysed by 2-dehydro-3-deoxyphosphogluconate aldolase / (4S)-4-hydroxy-2-oxoglutarate aldolase: KG086_00195, KG086_01680, KG086_12115.
  L-Asparagine <=> L-Aspartate. L-Asparagine + H2O <=> L-Aspartate + Ammonia (R00485, EC 3.5.1.1). Catalysed by L-asparaginase: KG086_09895.
  L-Asparagine <=> L-Aspartate. ATP + L-Aspartate + L-Glutamine + H2O <=> AMP + Diphosphate + L-Asparagine + L-Glutamate (R00578, EC 6.3.5.4). Catalysed by asparagine synthase (glutamine-hydrolysing): asnB (KG086_09550).
  ITP <=> IDP. ATP + IDP <=> ADP + ITP (R00722, EC 2.7.4.6). Catalysed by nucleoside-diphosphate kinase: ndk.
  Ethanol <=> Acetaldehyde. Ethanol + NAD+ <=> Acetaldehyde + NADH + H+ (R00754, EC 1.1.1.1). Catalysed by acetaldehyde dehydrogenase / alcohol dehydrogenase: adhE.
  D-Sorbitol <=> D-Fructose. D-Sorbitol + NAD+ <=> D-Fructose + NADH + H+ (R00875, EC 1.1.1.14). Catalysed by L-iditol 2-dehydrogenase: KG086_12705.
  D-Ribose <=> D-Ribose 5-phosphate. ATP + D-Ribose <=> ADP + D-Ribose 5-phosphate (R01051, EC 2.7.1.15). Catalysed by ribokinase: rbsK (KG086_01405).
  ADP-ribose <=> D-Ribose 5-phosphate. ADP-ribose + H2O <=> AMP + D-Ribose 5-phosphate (R01054, EC 3.6.1.13, 3.6.1.-). Catalysed by ADP-ribose diphosphatase: KG086_06285.
  Butanal <=> Butanoyl-CoA. Butanal + CoA + NAD+ <=> Butanoyl-CoA + NADH + H+ (R01172, EC 1.2.1.10). Catalysed by acetaldehyde dehydrogenase / alcohol dehydrogenase: adhE.
  2-Oxosuccinamate <=> Oxaloacetate. 2-Oxosuccinamate + H2O <=> Oxaloacetate + Ammonia (R00348, EC 3.5.1.3). Catalysed by omega-amidase: KG086_13595.
  1,4-beta-D-Xylan <=> D-Xylose. D-Xylose + 1,4-beta-D-Xylan <=> 1,4-beta-D-Xylan + H2O (R01433, EC 3.2.1.37). Catalysed by xylan 1,4-beta-xylosidase: KG086_12385.
  Cob(I)alamin <=> Cobamide coenzyme. ATP + Cob(I)alamin <=> Triphosphate + Cobamide coenzyme (R01492, EC 2.5.1.17). Catalysed by cob(I)alamin adenosyltransferase: KG086_10075.
  D-Mannitol 1-phosphate <=> D-Fructose 6-phosphate. D-Mannitol 1-phosphate + NAD+ <=> D-Fructose 6-phosphate + NADH + H+ (R00758, EC 1.1.1.17). Catalysed by mannitol-1-phosphate 5-dehydrogenase: KG086_13530.
  (S)-Lactaldehyde <=> Methylglyoxal. (S)-Lactaldehyde + NAD+ <=> Methylglyoxal + NADH + H+ (R10715, EC 1.1.1.6). Catalysed by glycerol dehydrogenase: KG086_12255.
  Nicotinamide-beta-riboside <=> Nicotinamide. Nicotinamide-beta-riboside + Orthophosphate <=> Nicotinamide + alpha-D-Ribose 1-phosphate (R02294, EC 2.4.2.1). Catalysed by purine-nucleoside phosphorylase: deoD.
  Nicotinamide D-ribonucleotide <=> NAD+. ATP + Nicotinamide D-ribonucleotide <=> Diphosphate + NAD+ (R00137, EC 2.7.7.18). Catalysed by nicotinate-nucleotide adenylyltransferase: KG086_07425.
  L-Rhamnose <=> L-Rhamnulose (R02437, EC 5.3.1.14). Catalysed by L-rhamnose isomerase: KG086_12205.
  L-Rhamnulose 1-phosphate <=> Glycerone phosphate. L-Rhamnulose 1-phosphate <=> Glycerone phosphate + (S)-Lactaldehyde (R02263, EC 4.1.2.19). Catalysed by rhamnulose-1-phosphate aldolase: rhaD.
  Deoxycytidine <=> Deoxyuridine. Deoxycytidine + H2O <=> Deoxyuridine + Ammonia (R02485, EC 3.5.4.5). Catalysed by cytidine deaminase: KG086_06630.
  Deoxyuridine <=> dUMP. ATP + Deoxyuridine <=> ADP + dUMP (R02099, EC 2.7.1.21). Catalysed by thymidine kinase: KG086_04905.
  Deoxyuridine <=> Uracil. Deoxyuridine + Orthophosphate <=> Uracil + 2-Deoxy-D-ribose 1-phosphate (R02484, EC 2.4.2.2, 2.4.2.1). Catalysed by pyrimidine-nucleoside phosphorylase: KG086_09675; purine-nucleoside phosphorylase: deoD.
  Mannitol <=> D-Mannitol 1-phosphate. Protein N(pi)-phospho-L-histidine + Mannitol <=> Protein histidine + D-Mannitol 1-phosphate (R02704, EC 2.7.1.197). Catalysed by mannitol PTS system EIIA component: KG086_13535; mannitol PTS system EIICBA or EIICB component: KG086_13545.
  beta-D-Fructose 6-phosphate <=> alpha-D-Glucose 6-phosphate. alpha-D-Glucose 6-phosphate <=> beta-D-Fructose 6-phosphate (R02740, EC 5.3.1.9). Catalysed by glucose-6-phosphate isomerase: KG086_04795.
  2-Deoxy-D-ribose 1-phosphate <=> 2-Deoxy-D-ribose 5-phosphate (R02749, EC 5.4.2.7). Catalysed by phosphopentomutase: KG086_01180.
  2-Deoxy-D-ribose 5-phosphate <=> D-Glyceraldehyde 3-phosphate. 2-Deoxy-D-ribose 5-phosphate <=> D-Glyceraldehyde 3-phosphate + Acetaldehyde (R01066, EC 4.1.2.4). Catalysed by deoxyribose-phosphate aldolase: deoC (KG086_01175).
  2-Deoxy-D-ribose 5-phosphate <=> Deoxyribose. 2-Deoxy-D-ribose 5-phosphate + ADP <=> Deoxyribose + ATP (R02750, EC 2.7.1.15). Catalysed by ribokinase: rbsK.
  3-Oxoacyl-[acyl-carrier protein] <=> (3R)-3-Hydroxyacyl-[acyl-carrier protein]. (3R)-3-Hydroxyacyl-[acyl-carrier protein] + NADP+ <=> 3-Oxoacyl-[acyl-carrier protein] + NADPH + H+ (R02767, EC 1.1.1.100). Catalysed by 3-oxoacyl-[acyl-carrier protein] reductase: KG086_03815, KG086_09015, KG086_09310.
  (3R)-3-Hydroxyacyl-[acyl-carrier protein] <=> trans-2,3-Dehydroacyl-[acyl-carrier protein]. (3R)-3-Hydroxyacyl-[acyl-carrier protein] <=> trans-2,3-Dehydroacyl-[acyl-carrier protein] + H2O (R10208, EC 4.2.1.59). Catalysed by 3-hydroxyacyl-[acyl-carrier-protein] dehydratase: fabZ.
  UDP-N-acetylmuramoyl-L-alanine <=> UDP-N-acetylmuramoyl-L-alanyl-D-glutamate. ATP + UDP-N-acetylmuramoyl-L-alanine + D-Glutamate <=> ADP + Orthophosphate + UDP-N-acetylmuramoyl-L-alanyl-D-glutamate (R02783, EC 6.3.2.9). Catalysed by UDP-N-acetylmuramoylalanine--D-glutamate ligase: KG086_05470.
  UDP-N-acetylmuramoyl-L-alanyl-gamma-D-glutamyl-L-lysine <=> UDPMurNAc(oyl-L-Ala-D-gamma-Glu-L-Lys-D-Ala-D-Ala). ATP + UDP-N-acetylmuramoyl-L-alanyl-gamma-D-glutamyl-L-lysine + D-Alanyl-D-alanine <=> ADP + Orthophosphate + UDPMurNAc(oyl-L-Ala-D-gamma-Glu-L-Lys-D-Ala-D-Ala) (R04573, EC 6.3.2.10). Catalysed by UDP-N-acetylmuramoyl-tripeptide--D-alanyl-D-alanine ligase: KG086_11555.
  UDPMurNAc(oyl-L-Ala-D-gamma-Glu-L-Lys-D-Ala-D-Ala) <=> MurAc(oyl-L-Ala-D-gamma-Glu-L-Lys-D-Ala-D-Ala)-diphospho-undecaprenol. UDPMurNAc(oyl-L-Ala-D-gamma-Glu-L-Lys-D-Ala-D-Ala) + di-trans,poly-cis-Undecaprenyl phosphate <=> UMP + MurAc(oyl-L-Ala-D-gamma-Glu-L-Lys-D-Ala-D-Ala)-diphospho-undecaprenol (R05629, EC 2.7.8.13). Catalysed by phospho-N-acetylmuramoyl-pentapeptide-transferase: mraY.
  MurAc(oyl-L-Ala-D-gamma-Glu-L-Lys-D-Ala-D-Ala)-diphospho-undecaprenol <=> Undecaprenyl-diphospho-N-acetylmuramoyl-(N-acetylglucosamine)-L-alanyl-gamma-D-glutamyl-L-lysyl-D-alanyl-D-alanine. MurAc(oyl-L-Ala-D-gamma-Glu-L-Lys-D-Ala-D-Ala)-diphospho-undecaprenol + UDP-N-acetyl-alpha-D-glucosamine <=> Undecaprenyl-diphospho-N-acetylmuramoyl-(N-acetylglucosamine)-L-alanyl-gamma-D-glutamyl-L-lysyl-D-alanyl-D-alanine + UDP (R05662, EC 2.4.1.227). Catalysed by UDP-N-acetylglucosamine--N-acetylmuramyl-(pentapeptide) pyrophosphoryl-undecaprenol N-acetylglucosamine transferase: murG.
  Undecaprenyl-diphospho-N-acetylmuramoyl-(N-acetylglucosamine)-L-alanyl-gamma-D-glutamyl-L-lysyl-D-alanyl-D-alanine <=> Undecaprenyl-diphospho-N-acetylmuramoyl-(N-acetylglucosamine)-L-alanyl-D-isoglutaminyl-L-lysyl-D-alanyl-D-alanine. ATP + Undecaprenyl-diphospho-N-acetylmuramoyl-(N-acetylglucosamine)-L-alanyl-gamma-D-glutamyl-L-lysyl-D-alanyl-D-alanine + Ammonia <=> ADP + Orthophosphate + Undecaprenyl-diphospho-N-acetylmuramoyl-(N-acetylglucosamine)-L-alanyl-D-isoglutaminyl-L-lysyl-D-alanyl-D-alanine (R05030, EC 6.3.5.13). Catalysed by lipid II isoglutaminyl synthase (glutamine-hydrolysing): KG086_00895; lipid II isoglutaminyl synthase (glutamine-hydrolysing): KG086_04900.
  Pantetheine <=> Pantetheine 4'-phosphate. ATP + Pantetheine <=> ADP + Pantetheine 4'-phosphate (R02971, EC 2.7.1.33). Catalysed by type I pantothenate kinase: coaA.
  3-Mercaptolactate <=> Mercaptopyruvate. 3-Mercaptolactate + NAD+ <=> Mercaptopyruvate + NADH + H+ (R03104, EC 1.1.1.27). Catalysed by L-lactate dehydrogenase: KG086_02370, KG086_11490, KG086_11760.
  UDP-N-acetylmuramoyl-L-alanine <=> UDP-N-acetylmuramate. ATP + UDP-N-acetylmuramate + L-Alanine <=> ADP + Orthophosphate + UDP-N-acetylmuramoyl-L-alanine (R03193, EC 6.3.2.8). Catalysed by UDP-N-acetylmuramate--alanine ligase: KG086_07560.
  2-Carboxy-2,5-dihydro-5-oxofuran-2-acetate <=> 2-Oxo-2,3-dihydrofuran-5-acetate. 2-Carboxy-2,5-dihydro-5-oxofuran-2-acetate <=> 2-Oxo-2,3-dihydrofuran-5-acetate + CO2 (R03470, EC 4.1.1.44). Catalysed by 4-carboxymuconolactone decarboxylase: KG086_05190.
  2',3'-Cyclic AMP <=> 3'-AMP. 2',3'-Cyclic AMP + H2O <=> 3'-AMP (R03537, EC 3.1.4.16). Catalysed by 2',3'-cyclic-nucleotide 2'-phosphodiesterase / 3'-nucleotidase: KG086_05915.
  3'-AMP <=> Adenosine. 3'-AMP + H2O <=> Adenosine + Orthophosphate (R01562, EC 3.1.3.6). Catalysed by 2',3'-cyclic-nucleotide 2'-phosphodiesterase / 3'-nucleotidase: KG086_05915.
  2',3'-Cyclic UMP <=> 3'-UMP. 2',3'-Cyclic UMP + H2O <=> 3'-UMP (R03538, EC 3.1.4.16). Catalysed by 2',3'-cyclic-nucleotide 2'-phosphodiesterase / 3'-nucleotidase: KG086_05915.
  3'-UMP <=> Uridine. 3'-UMP + H2O <=> Uridine + Orthophosphate (R01877, EC 3.1.3.6). Catalysed by 2',3'-cyclic-nucleotide 2'-phosphodiesterase / 3'-nucleotidase: KG086_05915.
  Carbamate <=> Carbamoyl phosphate. ATP + Carbamate <=> ADP + Carbamoyl phosphate (R01395, EC 6.3.5.5). Catalysed by carbamoyl-phosphate synthase large subunit: carB; carbamoyl-phosphate synthase small subunit: KG086_06335.
  L-Selenocysteine <=> L-Alanine + Hydrogen selenide. L-Selenocysteine + Reduced acceptor <=> Hydrogen selenide + L-Alanine + Acceptor (R03599, EC 4.4.1.16). Catalysed by cysteine desulfurase / selenocysteine lyase: KG086_05045.
  Selenophosphoric acid <=> L-Selenocysteinyl-tRNA(Sec). L-Seryl-tRNA(Sec) + Selenophosphoric acid <=> L-Selenocysteinyl-tRNA(Sec) + Orthophosphate (R08219, EC 2.9.1.1). Catalysed by L-seryl-tRNA(Ser) seleniumtransferase: KG086_12620.
  Glutaminyl-tRNA <=> L-Glutamyl-tRNA(Gln). Glutaminyl-tRNA + L-Glutamate + Orthophosphate + ADP <=> L-Glutamyl-tRNA(Gln) + L-Glutamine + ATP + H2O (R03905, EC 6.3.5.7). Catalysed by aspartyl-tRNA(Asn)/glutamyl-tRNA(Gln) amidotransferase subunit A: gatA (KG086_04425); aspartyl-tRNA(Asn)/glutamyl-tRNA(Gln) amidotransferase subunit B: gatB (KG086_04430); aspartyl-tRNA(Asn)/glutamyl-tRNA(Gln) amidotransferase subunit C: gatC (KG086_04420).
  L-Glutamyl-tRNA(Gln) <=> L-Glutamate. ATP + L-Glutamate + tRNA(Gln) <=> AMP + Diphosphate + L-Glutamyl-tRNA(Gln) (R03651, EC 6.1.1.24). Catalysed by nondiscriminating glutamyl-tRNA synthetase: KG086_10265.
  2',3'-Cyclic CMP <=> 3'-CMP. 2',3'-Cyclic CMP + H2O <=> 3'-CMP (R03929, EC 3.1.4.16). Catalysed by 2',3'-cyclic-nucleotide 2'-phosphodiesterase / 3'-nucleotidase: KG086_05915.
  3'-CMP <=> Cytidine. 3'-CMP + H2O <=> Cytidine + Orthophosphate (R02370, EC 3.1.3.6). Catalysed by 2',3'-cyclic-nucleotide 2'-phosphodiesterase / 3'-nucleotidase: KG086_05915.
  Globoside <=> alpha-D-Galactosyl-(1->4)-beta-D-galactosyl-(1->4)-beta-D-glucosyl-(1<->1)-ceramide. alpha-D-Galactosyl-(1->4)-beta-D-galactosyl-(1->4)-beta-D-glucosyl-(1<->1)-ceramide + N-Acetyl-D-galactosamine <=> Globoside + H2O (R04184, EC 3.2.1.52). Catalysed by hexosaminidase: KG086_01225.
  alpha-D-Galactosyl-(1->4)-beta-D-galactosyl-(1->4)-beta-D-glucosyl-(1<->1)-ceramide <=> Lactosylceramide. alpha-D-Galactosyl-(1->4)-beta-D-galactosyl-(1->4)-beta-D-glucosyl-(1<->1)-ceramide + H2O <=> D-Galactose + Lactosylceramide (R03618, EC 3.2.1.22). Catalysed by alpha-galactosidase: KG086_04335, KG086_09110, KG086_12410.
  4-Hydroxyphenylethanol <=> 4-Hydroxyphenylacetaldehyde. 4-Hydroxyphenylethanol + NAD+ <=> 4-Hydroxyphenylacetaldehyde + NADH + H+ (R04304, EC 1.1.1.90). Catalysed by aryl-alcohol dehydrogenase: KG086_12230.
  N-Acetyl-D-galactosaminyl-(N-acetylneuraminyl)-D-galactosyl-D-glucosylceramide <=> GM3. N-Acetyl-D-galactosaminyl-(N-acetylneuraminyl)-D-galactosyl-D-glucosylceramide + H2O <=> GM3 + N-Acetyl-D-galactosamine (R04586, EC 3.2.1.52). Catalysed by hexosaminidase: KG086_01225.
  L-Selenocystathionine <=> Selenohomocysteine. L-Selenocystathionine + H2O <=> Selenohomocysteine + Ammonia + Pyruvate (R04941, EC 4.4.1.13). Catalysed by cysteine-S-conjugate beta-lyase: KG086_00275, KG086_02240; cysteine-S-conjugate beta-lyase: KG086_03695.
  Selenohomocysteine <=> L-Selenomethionine. Selenohomocysteine + 5-Methyltetrahydropteroyltri-L-glutamate <=> L-Selenomethionine + Tetrahydropteroyltri-L-glutamate (R09365, EC 2.1.1.14). Catalysed by 5-methyltetrahydropteroyltriglutamate--homocysteine methyltransferase: metE.
  L-Selenomethionine <=> Selenomethionyl-tRNA(Met). ATP + L-Selenomethionine + tRNA(Met) <=> AMP + Diphosphate + Selenomethionyl-tRNA(Met) (R04773, EC 6.1.1.10). Catalysed by methionyl-tRNA synthetase: metG (KG086_11740).
  D-Urobilinogen <=> Bilirubin beta-diglucuronide. Bilirubin beta-diglucuronide + 2 H2O + 3 Reduced acceptor <=> D-Urobilinogen + 2 D-Glucuronate + 3 Acceptor (R04979, EC 3.2.1.31). Catalysed by beta-glucuronidase: uidA.
  GA2 <=> Lactosylceramide. GA2 + H2O <=> Lactosylceramide + N-Acetyl-D-galactosamine (R03492, EC 3.2.1.52). Catalysed by hexosaminidase: KG086_01225.
  2',3'-Cyclic GMP <=> Guanosine 3'-phosphate. 2',3'-Cyclic GMP + H2O <=> Guanosine 3'-phosphate (R05135, EC 3.1.4.16). Catalysed by 2',3'-cyclic-nucleotide 2'-phosphodiesterase / 3'-nucleotidase: KG086_05915.
  Guanosine 3'-phosphate <=> Guanosine. Guanosine 3'-phosphate + H2O <=> Guanosine + Orthophosphate (R02148, EC 3.1.3.6). Catalysed by 2',3'-cyclic-nucleotide 2'-phosphodiesterase / 3'-nucleotidase: KG086_05915.
  trans-3-Chloroallyl aldehyde <=> trans-3-Chloro-2-propene-1-ol. trans-3-Chloro-2-propene-1-ol + NAD+ <=> trans-3-Chloroallyl aldehyde + NADH + H+ (R05233, EC 1.1.1.1). Catalysed by acetaldehyde dehydrogenase / alcohol dehydrogenase: adhE.
  cis-3-Chloroallyl aldehyde <=> cis-3-Chloro-2-propene-1-ol. cis-3-Chloro-2-propene-1-ol + NAD+ <=> cis-3-Chloroallyl aldehyde + NADH + H+ (R05234, EC 1.1.1.1). Catalysed by acetaldehyde dehydrogenase / alcohol dehydrogenase: adhE.
  Chloroacetic acid <=> Glycolate. Chloroacetic acid + H2O <=> Glycolate + Hydrochloric acid (R05287, EC 3.8.1.2). Catalysed by 2-haloacid dehalogenase: KG086_03280, KG086_06695.
  4-Chlorocatechol <=> 5-Chloro-2-hydroxymuconic semialdehyde. 4-Chlorocatechol + Oxygen <=> 5-Chloro-2-hydroxymuconic semialdehyde (R05406, EC 1.13.11.2). Catalysed by catechol 2,3-dioxygenase: KG086_04890.
  D-Sorbitol <=> Sorbitol 6-phosphate. Protein N(pi)-phospho-L-histidine + D-Sorbitol <=> Protein histidine + Sorbitol 6-phosphate (R05820, EC 2.7.1.198). Catalysed by glucitol/sorbitol PTS system EIIA component: KG086_03765.
  Sorbitol 6-phosphate <=> D-Fructose 6-phosphate. Sorbitol 6-phosphate + NAD+ <=> D-Fructose 6-phosphate + NADH + H+ (R07133, EC 1.1.1.140). Catalysed by sorbitol-6-phosphate 2-dehydrogenase: KG086_01280.
  (R)-Lipoate <=> Lipoyl-AMP. ATP + (R)-Lipoate <=> Diphosphate + Lipoyl-AMP (R07770, EC 6.3.1.20). Catalysed by lipoate---protein ligase: KG086_06430.
  N-Acetyl-D-galactosamine <=> N-Acetyl-D-galactosamine 6-phosphate. N-Acetyl-D-galactosamine + Protein N(pi)-phospho-L-histidine <=> N-Acetyl-D-galactosamine 6-phosphate + Protein histidine (R08366, EC 2.7.1.-). Catalysed by N-acetylgalactosamine PTS system EIIA component: KG086_02650, KG086_12325; N-acetylgalactosamine PTS system EIIB component: KG086_12340; N-acetylgalactosamine PTS system EIIC component: KG086_12335; N-acetylgalactosamine PTS system EIID component: KG086_12330.
  D-Galactosamine <=> D-Galactosamine 6-phosphate. D-Galactosamine + Protein N(pi)-phospho-L-histidine <=> D-Galactosamine 6-phosphate + Protein histidine (R08367, EC 2.7.1.-). Catalysed by N-acetylgalactosamine PTS system EIIA component: KG086_02650, KG086_12325; galactosamine PTS system EIIB component: agaB (KG086_02635); galactosamine PTS system EIIC component: agaC (KG086_02640); galactosamine PTS system EIID component: agaD (KG086_02645).
  Linamarin <=> Acetone cyanohydrin. Linamarin + H2O <=> Acetone cyanohydrin + beta-D-Glucose (R10040, EC 3.2.1.21). Catalysed by beta-glucosidase: KG086_02790.
  Propane-1,2-diol <=> Hydroxyacetone. Propane-1,2-diol + NAD+ <=> Hydroxyacetone + NADH + H+ (R10717, EC 1.1.1.6). Catalysed by glycerol dehydrogenase: KG086_12255.
  (S)-2-Aminobutanoate <=> 2-Oxobutanoate. (S)-2-Aminobutanoate + 2-Oxoglutarate <=> 2-Oxobutanoate + L-Glutamate (R10991, EC 2.6.1.42). Catalysed by branched-chain amino acid aminotransferase: KG086_08835.
  (R)-Lipoate <=> Enzyme N6-(lipoyl)lysine. ATP + (R)-Lipoate + [Lipoyl-carrier protein]-L-lysine <=> Protein N6-(lipoyl)lysine + AMP + Diphosphate (R11143, EC 6.3.1.20). Catalysed by lipoate---protein ligase: KG086_06430.
  Isomaltose <=> D-Glucose. Isomaltose + H2O <=> alpha-D-Glucose + D-Glucose (R01718, EC 3.2.1.10). Catalysed by oligo-1,6-glucosidase: KG086_12290.
  Acyl-[acyl-carrier protein] <=> Acyl phosphate. Acyl-[acyl-carrier protein] + Orthophosphate <=> Acyl phosphate + Acyl-carrier protein (R12240, EC 2.3.1.274). Catalysed by phosphate acyltransferase: plsX (KG086_07080).
  (R)-Lipoate <=> Lipoylprotein. ATP + (R)-Lipoate + Glycine cleavage system H <=> Lipoylprotein + AMP + Diphosphate (R12433, EC 6.3.1.20). Catalysed by lipoate---protein ligase: KG086_06430.
  Dihydrolipoate <=> Dihydrolipoyl-AMP. ATP + Dihydrolipoate <=> Dihydrolipoyl-AMP + Diphosphate (R12434). Catalysed by lipoate---protein ligase: KG086_06430.
  Daidzin <=> Daidzein. Daidzin + H2O <=> Daidzein + beta-D-Glucose (R13051, EC 3.2.1.21). Catalysed by beta-glucosidase: KG086_02790.
  Acyl-[acyl-carrier protein] + Malonyl-[acyl-carrier protein] <=> 3-Oxoacyl-[acyl-carrier protein] + CO2 + Acyl-carrier protein (R02768, EC 2.3.1.179). Catalysed by 3-oxoacyl-[acyl-carrier-protein] synthase II: fabF.

[Other genes on the map]
  atpB (KG086_04935): F0F1 ATP synthase subunit [K02108]
  atpF (KG086_04945): F0F1 ATP synthase subunit [K02109]
  atpE (KG086_04940): F0F1 ATP synthase subunit [K02110]
  atpA (KG086_04955): F0F1 ATP synthase subunit alpha [K02111; EC 7.1.2.2, 7.2.2.1]
  atpD (KG086_04965): F0F1 ATP synthase subunit beta [K02112; EC 7.1.2.2, 7.2.2.1]
  KG086_04950: F0F1 ATP synthase subunit delta [K02113]
  KG086_04970: F0F1 ATP synthase subunit epsilon [K02114]
  KG086_04960: F0F1 ATP synthase subunit gamma [K02115]
  KG086_12050: fucose isomerase [K02431; EC 5.1.3.29]
  nagB (KG086_13550): glucosamine-6-phosphate deaminase [K02564; EC 3.5.99.6]
  KG086_03275: penicillin-binding protein [K03693]
  KG086_00370: NAD(P)/FAD-dependent oxidoreductase [K03885; EC 1.6.5.9]
  KG086_10140: NAD(P)/FAD-dependent oxidoreductase [K03885; EC 1.6.5.9]
  KG086_06495: PBP1A family penicillin-binding protein [K05366; EC 2.4.99.28, 3.4.16.4]
  KG086_00965: D-alanyl-D-alanine carboxypeptidase [K07258; EC 3.4.16.4]
  KG086_05460: penicillin-binding protein [K08724]
  KG086_13590: pyridoxal phosphate-dependent aminotransferase [K08969; EC 2.6.1.117]
  KG086_07630: PBP1A family penicillin-binding protein [K12555; EC 2.4.99.28, 3.4.16.4]
  KG086_07305: penicillin-binding protein 2 [K21465]

Name of this pathway: Metabolic pathways - Lacticaseibacillus chiayiensis
KEGG pathway lchi01100

[Modules complete in this genome]
  Cysteine biosynthesis, serine => cysteine (M00021)
  C10-C20 isoprenoid biosynthesis, bacteria (M00364)
  Histidine biosynthesis, PRPP => histidine (M00026)
  De novo purine biosynthesis, PRPP + glutamine => IMP (M00048)
  Adenine ribonucleotide biosynthesis, IMP => ADP,ATP (M00049)
  Guanine ribonucleotide biosynthesis, IMP => GDP,GTP (M00050)
  Pyrimidine ribonucleotide biosynthesis, UMP => UDP/UTP,CDP/CTP (M00052)
  Deoxyribonucleotide biosynthesis, ADP/GDP/CDP/UDP => dATP/dGTP/dCTP/dUTP (M00053)
  Glucuronate degradation, glucuronate => pyruvate + glyceraldehyde-3P (M00061)
  C1-unit interconversion, prokaryotes (M00140)
  Formaldehyde assimilation, ribulose monophosphate pathway (M00345)
  Glycolysis, core module involving three-carbon compounds (M00002)
  Gluconeogenesis, oxaloacetate => fructose-6P (M00003)
  PRPP biosynthesis, ribose-5P => PRPP (M00005)
  Pentose phosphate pathway, oxidative phase, glucose-6P => ribulose-5P (M00006)
  Glycolysis (Embden-Meyerhof pathway), glucose => pyruvate (M00001)
  Lysine biosynthesis, acetyl-DAP pathway, aspartate => lysine (M00525)
  Proline biosynthesis, glutamate => proline (M00015)
  Threonine biosynthesis, aspartate => homoserine => threonine (M00018)
  Coenzyme A biosynthesis, pantothenate => CoA (M00120)
  UDP-Glc biosynthesis, Glc => UDP-Glc (M00549)
  Galactose degradation, Leloir pathway, galactose => alpha-D-glucose-1P (M00632)
  UDP-Gal biosynthesis, Gal => UDP-Gal (M00554)
  F-type ATPase, prokaryotes and chloroplasts (M00157)
  Phosphate acetyltransferase-acetate kinase pathway, acetyl-CoA => acetate (M00579)
  Pentose phosphate pathway, archaea, fructose-6P => ribose-5P (M00580)
  Fatty acid biosynthesis, initiation (M00082)
  Fatty acid biosynthesis, elongation (M00083)
  Pyruvate oxidation, pyruvate => acetyl-CoA (M00307)
  dTDP-L-Rha biosynthesis, Glc-1P => dTDP-L-Rha (M00793)
  Pyrimidine deoxyribonucleotide biosynthesis, UDP => dTTP (M00938)
  UDP-GlcNAc biosynthesis, prokaryotes, Fru-6P => UDP-GlcNAc (M00909)
  Thiamine salvage pathway, HMP/HET => TMP (M00899)
  UDP-MurNAc biosynthesis, Fru-6P => UDP-MurNAc (M00995)
  UDP-Galf biosynthesis, UDP-Glc => UDP-Galf (M01004)

[Related pathways]
  Glycolysis / Gluconeogenesis; Citrate cycle (TCA cycle); Pentose phosphate pathway; Pentose and glucuronate interconversions; Fructose and mannose metabolism; Galactose metabolism; Ascorbate and aldarate metabolism; Fatty acid biosynthesis; Fatty acid degradation; Oxidative phosphorylation; Arginine biosynthesis; Purine metabolism; Pyrimidine metabolism; Alanine, aspartate and glutamate metabolism; Glycine, serine and threonine metabolism; Monobactam biosynthesis; Cysteine and methionine metabolism; Valine, leucine and isoleucine degradation; Valine, leucine and isoleucine biosynthesis; Lysine biosynthesis; Lysine degradation; Arginine and proline metabolism; Carbapenem biosynthesis; Histidine metabolism; Tyrosine metabolism; Phenylalanine metabolism; Chlorocyclohexane and chlorobenzene degradation; Benzoate degradation; Tryptophan metabolism; Phenylalanine, tyrosine and tryptophan biosynthesis; Taurine and hypotaurine metabolism; Selenocompound metabolism; Cyanoamino acid metabolism; D-Amino acid metabolism; Glutathione metabolism; Starch and sucrose metabolism; Other glycan degradation; Amino sugar and nucleotide sugar metabolism; Streptomycin biosynthesis; Polyketide sugar unit biosynthesis; Acarbose and validamycin biosynthesis; O-Antigen nucleotide sugar biosynthesis; Peptidoglycan biosynthesis; Teichoic acid biosynthesis; Glycerolipid metabolism; Inositol phosphate metabolism; Glycerophospholipid metabolism; Sphingolipid metabolism; Pyruvate metabolism; Xylene degradation; Chloroalkane and chloroalkene degradation; Naphthalene degradation; Aminobenzoate degradation; Glyoxylate and dicarboxylate metabolism; Propanoate metabolism; Styrene degradation; Butanoate metabolism; C5-Branched dibasic acid metabolism; One carbon pool by folate; Methane metabolism; Carbon fixation by Calvin cycle; Other carbon fixation pathways; Thiamine metabolism; Riboflavin metabolism; Vitamin B6 metabolism; Nicotinate and nicotinamide metabolism; Pantothenate and CoA biosynthesis; Biotin metabolism; Lipoic acid metabolism; Folate biosynthesis; Porphyrin metabolism; Terpenoid backbone biosynthesis; Nitrogen metabolism; Sulfur metabolism; Degradation of flavonoids; Biosynthesis of various plant secondary metabolites
